698955.3 (emmamglass/bacterialvaginosis_interactions): Glycerophospholipid metabolism
Organism: Gardnerella vaginalis 55152
7 reactions and 6 genes.
The model file names no subsystems; reactions are grouped by the subsystem or pathway that their identifiers have in BiGG, VMH, KEGG or MetaCyc, so a group may be only a fragment of its pathway.
Gene identifiers with a prefix, such as gvg:HMPREF0421_20811, appear to be sequence matches in KEGG and can belong to other species.

- CTP + 1,2-diacyl-sn-glycerol 3-phosphate <=> PPi + CDP-diacylglycerol in the cytosol. CTP:phosphatidate cytidyltransferase (EC 2.7.7.41), encoded by gvg:HMPREF0421_20811.
- CDP-diacylglycerol + Glycerol-3-phosphate <=> CMP + Phosphatidylglycerophosphate + H+ in the cytosol. CDPdiacylglycerol:sn-glycerol-3-phosphate 3-phosphatidyltransferase (EC 2.7.8.5), encoded by gvg:HMPREF0421_20870 or gvh:HMPREF9231_0710.
- Phosphatidylglycerol + CDP-diacylglycerol <=> Cardiolipin + CMP + H+ in the cytosol. Cdp-Diacylglycerol:Phosphatidylglycerol 3-Phosphatidyltransferase (EC 2.7.8.-), encoded by gvg:HMPREF0421_20814.
- ps_BS + H+ <=> Phosphatidylethanolamine + CO2 in the cytosol. Phsophatidyl-L-serine carboxy-lyase (EC 4.1.1.65), encoded by tts:Ththe16_1193.
- NAD + Glycerol-3-phosphate <=> NADH + H+ + Glycerone-phosphate in the cytosol. 1.1.1.8-RXN (EC 1.1.1.94), encoded by gvg:HMPREF0421_20312.
- NADP + Glycerol-3-phosphate <=> NADPH + H+ + Glycerone-phosphate in the cytosol. Glycerol-3-Phosphate Dehydrogenase (Nad(P)+)-(Nadp) (EC 1.1.1.94), encoded by gvg:HMPREF0421_20312.
- CTP + Glycerol-3-phosphate <=> PPi + CDPglycerol in the cytosol. CTP:sn-glycerol-3-phosphate cytidylyltransferase (EC 2.7.7.39), no gene assigned.